Pathway: Fatty acid metabolism - Aquitalea magnusonii
KEGG pathway amah01212
Organism: Aquitalea magnusonii (Prokaryotes > Bacteria > Betaproteobacteria > Aquitalea)
The steps and any description are KEGG's general ones. This genome's genes are matched to them by orthology.
Class: Pathway map

[Fatty acid biosynthesis, elongation (module M00083, complete in this genome)]
1) Acetyl-[acyl-carrier protein] + Malonyl-[acyl-carrier protein] => Acetoacetyl-[acp]. Acetyl-[acyl-carrier protein] + Malonyl-[acyl-carrier protein] <=> Acetoacetyl-[acp] + CO2 + Acyl-carrier protein (R04355, EC 2.3.1.179). Catalysed by 3-oxoacyl-[acyl-carrier-protein] synthase II: DLM_0390, DLM_2855.
2) Acetoacetyl-[acp] => (3R)-3-Hydroxybutanoyl-[acyl-carrier protein]. (3R)-3-Hydroxybutanoyl-[acyl-carrier protein] + NADP+ <=> Acetoacetyl-[acp] + NADPH + H+ (R04533, EC 1.1.1.100). Catalysed by 3-oxoacyl-[acyl-carrier protein] reductase: DLM_0629, DLM_0926, DLM_1871, DLM_2857, DLM_3067.
3) (3R)-3-Hydroxybutanoyl-[acyl-carrier protein] => But-2-enoyl-[acyl-carrier protein]. (3R)-3-Hydroxybutanoyl-[acyl-carrier protein] <=> But-2-enoyl-[acyl-carrier protein] + H2O (R04428, EC 4.2.1.59). Catalysed by 3-hydroxyacyl-[acyl-carrier-protein] dehydratase: DLM_1965.
4) But-2-enoyl-[acyl-carrier protein] => Butyryl-[acp]. Butyryl-[acp] + NAD+ <=> But-2-enoyl-[acyl-carrier protein] + NADH + H+ (R04429, EC 1.3.1.9). Catalysed by enoyl-[acyl-carrier protein] reductase I: DLM_0631, DLM_3185. Alternatively: Butyryl-[acp] + NADP+ <=> But-2-enoyl-[acyl-carrier protein] + NADPH + H+ (R04430, EC 1.3.1.10). Catalysed by enoyl-[acyl-carrier protein] reductase I: DLM_0631, DLM_3185.
5) Butyryl-[acp] + Malonyl-[acyl-carrier protein] => 3-Oxohexanoyl-[acp]. Butyryl-[acp] + Malonyl-[acyl-carrier protein] <=> 3-Oxohexanoyl-[acp] + CO2 + Acyl-carrier protein (R04952, EC 2.3.1.179). Catalysed by 3-oxoacyl-[acyl-carrier-protein] synthase II: DLM_0390, DLM_2855.
6) 3-Oxohexanoyl-[acp] => (3R)-3-Hydroxyhexanoyl-[acyl-carrier protein]. (3R)-3-Hydroxyhexanoyl-[acyl-carrier protein] + NADP+ <=> 3-Oxohexanoyl-[acp] + NADPH + H+ (R04953, EC 1.1.1.100). Catalysed by 3-oxoacyl-[acyl-carrier protein] reductase: DLM_0629, DLM_0926, DLM_1871, DLM_2857, DLM_3067.
7) (3R)-3-Hydroxyhexanoyl-[acyl-carrier protein] => trans-Hex-2-enoyl-[acp]. (3R)-3-Hydroxyhexanoyl-[acyl-carrier protein] <=> trans-Hex-2-enoyl-[acp] + H2O (R04954, EC 4.2.1.59). Catalysed by 3-hydroxyacyl-[acyl-carrier-protein] dehydratase: DLM_1965.
8) trans-Hex-2-enoyl-[acp] => Hexanoyl-[acp]. Hexanoyl-[acp] + NAD+ <=> trans-Hex-2-enoyl-[acp] + NADH + H+ (R04955, EC 1.3.1.9). Catalysed by enoyl-[acyl-carrier protein] reductase I: DLM_0631, DLM_3185. Alternatively: Hexanoyl-[acp] + NADP+ <=> trans-Hex-2-enoyl-[acp] + NADPH + H+ (R04956, EC 1.3.1.10). Catalysed by enoyl-[acyl-carrier protein] reductase I: DLM_0631, DLM_3185.
9) Hexanoyl-[acp] + Malonyl-[acyl-carrier protein] => 3-Oxooctanoyl-[acp]. Hexanoyl-[acp] + Malonyl-[acyl-carrier protein] <=> 3-Oxooctanoyl-[acp] + CO2 + Acyl-carrier protein (R04957, EC 2.3.1.179). Catalysed by 3-oxoacyl-[acyl-carrier-protein] synthase II: DLM_0390, DLM_2855.
10) 3-Oxooctanoyl-[acp] => (3R)-3-Hydroxyoctanoyl-[acyl-carrier protein]. (3R)-3-Hydroxyoctanoyl-[acyl-carrier protein] + NADP+ <=> 3-Oxooctanoyl-[acp] + NADPH + H+ (R04536, EC 1.1.1.100). Catalysed by 3-oxoacyl-[acyl-carrier protein] reductase: DLM_0629, DLM_0926, DLM_1871, DLM_2857, DLM_3067.
11) (3R)-3-Hydroxyoctanoyl-[acyl-carrier protein] => trans-Oct-2-enoyl-[acp]. (3R)-3-Hydroxyoctanoyl-[acyl-carrier protein] <=> trans-Oct-2-enoyl-[acp] + H2O (R04537, EC 4.2.1.59). Catalysed by 3-hydroxyacyl-[acyl-carrier-protein] dehydratase: DLM_1965.
12) trans-Oct-2-enoyl-[acp] => Octanoyl-[acp]. Octanoyl-[acp] + NAD+ <=> trans-Oct-2-enoyl-[acp] + NADH + H+ (R04958, EC 1.3.1.9). Catalysed by enoyl-[acyl-carrier protein] reductase I: DLM_0631, DLM_3185. Alternatively: Octanoyl-[acp] + NADP+ <=> trans-Oct-2-enoyl-[acp] + NADPH + H+ (R04959, EC 1.3.1.10). Catalysed by enoyl-[acyl-carrier protein] reductase I: DLM_0631, DLM_3185.
13) Octanoyl-[acp] + Malonyl-[acyl-carrier protein] => 3-Oxodecanoyl-[acp]. Octanoyl-[acp] + Malonyl-[acyl-carrier protein] <=> 3-Oxodecanoyl-[acp] + CO2 + Acyl-carrier protein (R04960, EC 2.3.1.179). Catalysed by 3-oxoacyl-[acyl-carrier-protein] synthase II: DLM_0390, DLM_2855.
14) 3-Oxodecanoyl-[acp] => (3R)-3-Hydroxydecanoyl-[acyl-carrier protein]. (3R)-3-Hydroxydecanoyl-[acyl-carrier protein] + NADP+ <=> 3-Oxodecanoyl-[acp] + NADPH (R04534, EC 1.1.1.100). Catalysed by 3-oxoacyl-[acyl-carrier protein] reductase: DLM_0629, DLM_0926, DLM_1871, DLM_2857, DLM_3067.
15) (3R)-3-Hydroxydecanoyl-[acyl-carrier protein] => trans-Dec-2-enoyl-[acp]. (3R)-3-Hydroxydecanoyl-[acyl-carrier protein] <=> trans-Dec-2-enoyl-[acp] + H2O (R04535, EC 4.2.1.59). Catalysed by 3-hydroxyacyl-[acyl-carrier-protein] dehydratase: DLM_1965.
16) trans-Dec-2-enoyl-[acp] => Decanoyl-[acp]. Decanoyl-[acp] + NAD+ <=> trans-Dec-2-enoyl-[acp] + NADH + H+ (R04961, EC 1.3.1.9). Catalysed by enoyl-[acyl-carrier protein] reductase I: DLM_0631, DLM_3185. Alternatively: Decanoyl-[acp] + NADP+ <=> trans-Dec-2-enoyl-[acp] + NADPH + H+ (R04962, EC 1.3.1.10). Catalysed by enoyl-[acyl-carrier protein] reductase I: DLM_0631, DLM_3185.
17) Decanoyl-[acp] + Malonyl-[acyl-carrier protein] => 3-Oxododecanoyl-[acp]. Decanoyl-[acp] + Malonyl-[acyl-carrier protein] <=> 3-Oxododecanoyl-[acp] + CO2 + Acyl-carrier protein (R04963, EC 2.3.1.179). Catalysed by 3-oxoacyl-[acyl-carrier-protein] synthase II: DLM_0390, DLM_2855.
18) 3-Oxododecanoyl-[acp] => (3R)-3-Hydroxydodecanoyl-[acyl-carrier protein]. (3R)-3-Hydroxydodecanoyl-[acyl-carrier protein] + NADP+ <=> 3-Oxododecanoyl-[acp] + NADPH + H+ (R04964, EC 1.1.1.100). Catalysed by 3-oxoacyl-[acyl-carrier protein] reductase: DLM_0629, DLM_0926, DLM_1871, DLM_2857, DLM_3067.
19) (3R)-3-Hydroxydodecanoyl-[acyl-carrier protein] => trans-Dodec-2-enoyl-[acp]. (3R)-3-Hydroxydodecanoyl-[acyl-carrier protein] <=> trans-Dodec-2-enoyl-[acp] + H2O (R04965, EC 4.2.1.59). Catalysed by 3-hydroxyacyl-[acyl-carrier-protein] dehydratase: DLM_1965.
20) trans-Dodec-2-enoyl-[acp] => Dodecanoyl-[acyl-carrier protein]. Dodecanoyl-[acyl-carrier protein] + NAD+ <=> trans-Dodec-2-enoyl-[acp] + NADH + H+ (R04724, EC 1.3.1.9). Catalysed by enoyl-[acyl-carrier protein] reductase I: DLM_0631, DLM_3185. Alternatively: Dodecanoyl-[acyl-carrier protein] + NADP+ <=> trans-Dodec-2-enoyl-[acp] + NADPH + H+ (R04725, EC 1.3.1.10). Catalysed by enoyl-[acyl-carrier protein] reductase I: DLM_0631, DLM_3185.
21) Dodecanoyl-[acyl-carrier protein] + Malonyl-[acyl-carrier protein] => 3-Oxotetradecanoyl-[acp]. Dodecanoyl-[acyl-carrier protein] + Malonyl-[acyl-carrier protein] <=> 3-Oxotetradecanoyl-[acp] + CO2 + Acyl-carrier protein (R04726, EC 2.3.1.179). Catalysed by 3-oxoacyl-[acyl-carrier-protein] synthase II: DLM_0390, DLM_2855.
22) 3-Oxotetradecanoyl-[acp] => (3R)-3-Hydroxytetradecanoyl-[acyl-carrier protein]. (3R)-3-Hydroxytetradecanoyl-[acyl-carrier protein] + NADP+ <=> 3-Oxotetradecanoyl-[acp] + NADPH + H+ (R04566, EC 1.1.1.100). Catalysed by 3-oxoacyl-[acyl-carrier protein] reductase: DLM_0629, DLM_0926, DLM_1871, DLM_2857, DLM_3067.
23) (3R)-3-Hydroxytetradecanoyl-[acyl-carrier protein] => trans-Tetradec-2-enoyl-[acp]. (3R)-3-Hydroxytetradecanoyl-[acyl-carrier protein] <=> trans-Tetradec-2-enoyl-[acp] + H2O (R04568, EC 4.2.1.59). Catalysed by 3-hydroxyacyl-[acyl-carrier-protein] dehydratase: DLM_1965.
24) trans-Tetradec-2-enoyl-[acp] => Tetradecanoyl-[acp]. Tetradecanoyl-[acp] + NAD+ <=> trans-Tetradec-2-enoyl-[acp] + NADH + H+ (R04966, EC 1.3.1.9). Catalysed by enoyl-[acyl-carrier protein] reductase I: DLM_0631, DLM_3185. Alternatively: Tetradecanoyl-[acp] + NADP+ <=> trans-Tetradec-2-enoyl-[acp] + NADPH + H+ (R04967, EC 1.3.1.10). Catalysed by enoyl-[acyl-carrier protein] reductase I: DLM_0631, DLM_3185.
25) Tetradecanoyl-[acp] + Malonyl-[acyl-carrier protein] => 3-Oxohexadecanoyl-[acp]. Tetradecanoyl-[acp] + Malonyl-[acyl-carrier protein] <=> 3-Oxohexadecanoyl-[acp] + CO2 + Acyl-carrier protein (R04968, EC 2.3.1.179). Catalysed by 3-oxoacyl-[acyl-carrier-protein] synthase II: DLM_0390, DLM_2855.
26) 3-Oxohexadecanoyl-[acp] => (3R)-3-Hydroxypalmitoyl-[acyl-carrier protein]. (3R)-3-Hydroxypalmitoyl-[acyl-carrier protein] + NADP+ <=> 3-Oxohexadecanoyl-[acp] + NADPH + H+ (R04543, EC 1.1.1.100). Catalysed by 3-oxoacyl-[acyl-carrier protein] reductase: DLM_0629, DLM_0926, DLM_1871, DLM_2857, DLM_3067.
27) (3R)-3-Hydroxypalmitoyl-[acyl-carrier protein] => trans-Hexadec-2-enoyl-[acp]. (3R)-3-Hydroxypalmitoyl-[acyl-carrier protein] <=> trans-Hexadec-2-enoyl-[acp] + H2O (R04544, EC 4.2.1.59). Catalysed by 3-hydroxyacyl-[acyl-carrier-protein] dehydratase: DLM_1965.
28) trans-Hexadec-2-enoyl-[acp] => Hexadecanoyl-[acp]. Hexadecanoyl-[acp] + NAD+ <=> trans-Hexadec-2-enoyl-[acp] + NADH + H+ (R04969, EC 1.3.1.9). Catalysed by enoyl-[acyl-carrier protein] reductase I: DLM_0631, DLM_3185. Alternatively: Hexadecanoyl-[acp] + NADP+ <=> trans-Hexadec-2-enoyl-[acp] + NADPH + H+ (R04970, EC 1.3.1.10). Catalysed by enoyl-[acyl-carrier protein] reductase I: DLM_0631, DLM_3185.

[beta-Oxidation (module M00087, complete in this genome)]
1) Palmitoyl-CoA => trans-Hexadec-2-enoyl-CoA. Palmitoyl-CoA + FAD <=> trans-Hexadec-2-enoyl-CoA + FADH2 (R01279, EC 1.3.8.7, 1.3.99.-). Catalysed by acyl-CoA dehydrogenase: DLM_0913; acyl-CoA dehydrogenase: DLM_1059.
2) trans-Hexadec-2-enoyl-CoA <=> (S)-3-Hydroxyhexadecanoyl-CoA. (S)-3-Hydroxyhexadecanoyl-CoA <=> trans-Hexadec-2-enoyl-CoA + H2O (R04738, EC 4.2.1.17). Catalysed by enoyl-CoA hydratase: DLM_3134, DLM_3564.
3) (S)-3-Hydroxyhexadecanoyl-CoA <=> 3-Oxopalmitoyl-CoA. (S)-3-Hydroxyhexadecanoyl-CoA + NAD+ <=> 3-Oxopalmitoyl-CoA + NADH + H+ (R04737, EC 1.1.1.35). Catalysed by 3-hydroxyacyl-CoA dehydrogenase: DLM_1063.
4) 3-Oxopalmitoyl-CoA <=> Tetradecanoyl-CoA + Acetyl-CoA. Tetradecanoyl-CoA + Acetyl-CoA <=> CoA + 3-Oxopalmitoyl-CoA (R03991, EC 2.3.1.16). Catalysed by acetyl-CoA acyltransferase: DLM_1064.
5) Tetradecanoyl-CoA => trans-Tetradec-2-enoyl-CoA. Tetradecanoyl-CoA + FAD <=> trans-Tetradec-2-enoyl-CoA + FADH2 (R03990, EC 1.3.8.7, 1.3.99.-). Catalysed by acyl-CoA dehydrogenase: DLM_0913; acyl-CoA dehydrogenase: DLM_1059.
6) trans-Tetradec-2-enoyl-CoA <=> (S)-3-Hydroxytetradecanoyl-CoA. (S)-3-Hydroxytetradecanoyl-CoA <=> trans-Tetradec-2-enoyl-CoA + H2O (R04740, EC 4.2.1.17). Catalysed by enoyl-CoA hydratase: DLM_3134, DLM_3564.
7) (S)-3-Hydroxytetradecanoyl-CoA <=> 3-Oxotetradecanoyl-CoA. (S)-3-Hydroxytetradecanoyl-CoA + NAD+ <=> 3-Oxotetradecanoyl-CoA + NADH (R04739, EC 1.1.1.35). Catalysed by 3-hydroxyacyl-CoA dehydrogenase: DLM_1063.
8) 3-Oxotetradecanoyl-CoA <=> Lauroyl-CoA + Acetyl-CoA. Lauroyl-CoA + Acetyl-CoA <=> CoA + 3-Oxotetradecanoyl-CoA (R03858, EC 2.3.1.16). Catalysed by acetyl-CoA acyltransferase: DLM_1064.
9) Lauroyl-CoA => 2-trans-Dodecenoyl-CoA. Lauroyl-CoA + FAD <=> 2-trans-Dodecenoyl-CoA + FADH2 (R03857, EC 1.3.8.7, 1.3.99.-). Catalysed by acyl-CoA dehydrogenase: DLM_0913; acyl-CoA dehydrogenase: DLM_1059.
10) 2-trans-Dodecenoyl-CoA <=> (S)-3-Hydroxydodecanoyl-CoA. (S)-3-Hydroxydodecanoyl-CoA <=> 2-trans-Dodecenoyl-CoA + H2O (R04170, EC 4.2.1.17). Catalysed by enoyl-CoA hydratase: DLM_3134, DLM_3564.
11) (S)-3-Hydroxydodecanoyl-CoA <=> 3-Oxododecanoyl-CoA. (S)-3-Hydroxydodecanoyl-CoA + NAD+ <=> 3-Oxododecanoyl-CoA + NADH + H+ (R04741, EC 1.1.1.35). Catalysed by 3-hydroxyacyl-CoA dehydrogenase: DLM_1063.
12) 3-Oxododecanoyl-CoA <=> Decanoyl-CoA + Acetyl-CoA. Decanoyl-CoA + Acetyl-CoA <=> CoA + 3-Oxododecanoyl-CoA (R04742, EC 2.3.1.16). Catalysed by acetyl-CoA acyltransferase: DLM_1064.
13) Decanoyl-CoA => trans-Dec-2-enoyl-CoA. Decanoyl-CoA + FAD <=> trans-Dec-2-enoyl-CoA + FADH2 (R04754, EC 1.3.8.7, 1.3.99.-). Catalysed by acyl-CoA dehydrogenase: DLM_0913; acyl-CoA dehydrogenase: DLM_1059.
14) trans-Dec-2-enoyl-CoA <=> (S)-Hydroxydecanoyl-CoA. (S)-Hydroxydecanoyl-CoA <=> trans-Dec-2-enoyl-CoA + H2O (R04744, EC 4.2.1.17). Catalysed by enoyl-CoA hydratase: DLM_3134, DLM_3564.
15) (S)-Hydroxydecanoyl-CoA <=> 3-Oxodecanoyl-CoA. (S)-Hydroxydecanoyl-CoA + NAD+ <=> 3-Oxodecanoyl-CoA + NADH + H+ (R04743, EC 1.1.1.35). Catalysed by 3-hydroxyacyl-CoA dehydrogenase: DLM_1063.
16) 3-Oxodecanoyl-CoA <=> Octanoyl-CoA + Acetyl-CoA. Octanoyl-CoA + Acetyl-CoA <=> CoA + 3-Oxodecanoyl-CoA (R03778, EC 2.3.1.16). Catalysed by acetyl-CoA acyltransferase: DLM_1064.
17) Octanoyl-CoA => trans-Oct-2-enoyl-CoA. Octanoyl-CoA + FAD <=> trans-Oct-2-enoyl-CoA + FADH2 (R03777, EC 1.3.8.7, 1.3.99.-). Catalysed by acyl-CoA dehydrogenase: DLM_0913; acyl-CoA dehydrogenase: DLM_1059.
18) trans-Oct-2-enoyl-CoA <=> (S)-3-Hydroxyoctanoyl-CoA. (S)-3-Hydroxyoctanoyl-CoA <=> trans-Oct-2-enoyl-CoA + H2O (R04746, EC 4.2.1.17). Catalysed by enoyl-CoA hydratase: DLM_3134, DLM_3564.
19) (S)-3-Hydroxyoctanoyl-CoA <=> 3-Oxooctanoyl-CoA. (S)-3-Hydroxyoctanoyl-CoA + NAD+ <=> 3-Oxooctanoyl-CoA + NADH + H+ (R04745, EC 1.1.1.35). Catalysed by 3-hydroxyacyl-CoA dehydrogenase: DLM_1063.
20) 3-Oxooctanoyl-CoA <=> Hexanoyl-CoA + Acetyl-CoA. Hexanoyl-CoA + Acetyl-CoA <=> CoA + 3-Oxooctanoyl-CoA (R04747, EC 2.3.1.16). Catalysed by acetyl-CoA acyltransferase: DLM_1064.
21) Hexanoyl-CoA => trans-Hex-2-enoyl-CoA. Hexanoyl-CoA + FAD <=> trans-Hex-2-enoyl-CoA + FADH2 (R04751, EC 1.3.8.7, 1.3.99.-). Catalysed by acyl-CoA dehydrogenase: DLM_0913; acyl-CoA dehydrogenase: DLM_1059.
22) trans-Hex-2-enoyl-CoA <=> (S)-Hydroxyhexanoyl-CoA. (S)-Hydroxyhexanoyl-CoA <=> trans-Hex-2-enoyl-CoA + H2O (R04749, EC 4.2.1.17). Catalysed by enoyl-CoA hydratase: DLM_3134, DLM_3564.
23) (S)-Hydroxyhexanoyl-CoA <=> 3-Oxohexanoyl-CoA. (S)-Hydroxyhexanoyl-CoA + NAD+ <=> 3-Oxohexanoyl-CoA + NADH + H+ (R04748, EC 1.1.1.35). Catalysed by 3-hydroxyacyl-CoA dehydrogenase: DLM_1063.
24) 3-Oxohexanoyl-CoA <=> Butanoyl-CoA + Acetyl-CoA. Acetyl-CoA + Butanoyl-CoA <=> CoA + 3-Oxohexanoyl-CoA (R01177, EC 2.3.1.16, 2.3.1.9). Catalysed by acetyl-CoA C-acetyltransferase: DLM_0521, DLM_1019, DLM_1214, DLM_2474, DLM_2546; acetyl-CoA acyltransferase: DLM_1064.
25) Butanoyl-CoA <=> Crotonoyl-CoA. Butanoyl-CoA + FAD <=> FADH2 + Crotonoyl-CoA (R01175, EC 1.3.8.7, 1.3.99.-). Catalysed by acyl-CoA dehydrogenase: DLM_0913; acyl-CoA dehydrogenase: DLM_1059.
26) Crotonoyl-CoA <=> (S)-3-Hydroxybutanoyl-CoA. (S)-3-Hydroxybutanoyl-CoA <=> Crotonoyl-CoA + H2O (R03026, EC 4.2.1.17). Catalysed by enoyl-CoA hydratase: DLM_3134, DLM_3564.
27) (S)-3-Hydroxybutanoyl-CoA <=> Acetoacetyl-CoA. (S)-3-Hydroxybutanoyl-CoA + NAD+ <=> Acetoacetyl-CoA + NADH + H+ (R01975, EC 1.1.1.35). Catalysed by 3-hydroxyacyl-CoA dehydrogenase: DLM_1063.
28) Acetoacetyl-CoA <=> Acetyl-CoA. 2 Acetyl-CoA <=> CoA + Acetoacetyl-CoA (R00238, EC 2.3.1.16, 2.3.1.9). Catalysed by acetyl-CoA C-acetyltransferase: DLM_0521, DLM_1019, DLM_1214, DLM_2474, DLM_2546; acetyl-CoA acyltransferase: DLM_1064.

[Fatty acid biosynthesis, initiation (module M00082, complete in this genome)]
1) Acetyl-CoA => Malonyl-CoA. ATP + Acetyl-CoA + HCO3- <=> ADP + Orthophosphate + Malonyl-CoA (R00742, EC 6.4.1.2). Catalysed by acetyl-CoA carboxylase, biotin carboxylase subunit: DLM_0166, DLM_2236; acetyl-CoA carboxylase carboxyl transferase subunit alpha: DLM_1086; acetyl-CoA carboxylase carboxyl transferase subunit beta: DLM_2454; acetyl-CoA carboxylase biotin carboxyl carrier protein: DLM_0167, DLM_2235.
2) Malonyl-CoA => Malonyl-[acyl-carrier protein]. Malonyl-CoA + Acyl-carrier protein <=> CoA + Malonyl-[acyl-carrier protein] (R01626, EC 2.3.1.39). Catalysed by [acyl-carrier-protein] S-malonyltransferase: DLM_2858.
3) From the substrate of step 1: Acetyl-CoA => Acetyl-[acyl-carrier protein]. Reaction R01624. No gene is listed for this step.
4) Acetyl-[acyl-carrier protein] + Malonyl-[acyl-carrier protein] => Acetoacetyl-[acp]. Reaction R04355 (DLM_0390, DLM_2855), as in step 1 of module M00083.
  Alternative to steps 3-4: Acetyl-CoA + Malonyl-[acyl-carrier protein] => Acetoacetyl-[acp]. Acetyl-CoA + Malonyl-[acyl-carrier protein] <=> Acetoacetyl-[acp] + CoA + CO2 (R10707, EC 2.3.1.180). Catalysed by 3-oxoacyl-[acyl-carrier-protein] synthase III: DLM_2859.

[Further reactions]
  Hexadecanoic acid => Palmitoyl-CoA. ATP + Hexadecanoic acid + CoA <=> AMP + Palmitoyl-CoA + Diphosphate (R01280, EC 6.2.1.3). Catalysed by long-chain-fatty-acid---CoA ligase: DLM_2574, DLM_3395.
  Hexadecanoyl-[acp] => 3-Oxostearoyl-[acp]. Hexadecanoyl-[acp] + Malonyl-[acyl-carrier protein] <=> 3-Oxostearoyl-[acp] + Acyl-carrier protein + CO2 (R07762, EC 2.3.1.179). Catalysed by 3-oxoacyl-[acyl-carrier-protein] synthase II: DLM_0390, DLM_2855.
  3-Oxostearoyl-[acp] => (3R)-3-Hydroxyoctadecanoyl-[acyl-carrier protein]. 3-Oxostearoyl-[acp] + NADPH + H+ <=> (3R)-3-Hydroxyoctadecanoyl-[acyl-carrier protein] + NADP+ (R07763, EC 1.1.1.100). Catalysed by 3-oxoacyl-[acyl-carrier protein] reductase: DLM_0629, DLM_0926, DLM_1871, DLM_2857, DLM_3067.
  (3R)-3-Hydroxyoctadecanoyl-[acyl-carrier protein] => (2E)-Octadecenoyl-[acp]. (3R)-3-Hydroxyoctadecanoyl-[acyl-carrier protein] <=> (2E)-Octadecenoyl-[acp] + H2O (R07764, EC 2.3.1.-, 4.2.1.-). Catalysed by 3-hydroxyacyl-[acyl-carrier-protein] dehydratase: DLM_1965.
  (2E)-Octadecenoyl-[acp] => Octadecanoyl-[acyl-carrier protein]. (2E)-Octadecenoyl-[acp] + NADH + H+ <=> Octadecanoyl-[acyl-carrier protein] + NAD+ (R07765, EC 1.3.1.9). Catalysed by enoyl-[acyl-carrier protein] reductase I: DLM_0631, DLM_3185.
  Links Stearoyl-CoA and Oleoyl-CoA. Stearoyl-CoA + 2 Ferrocytochrome b5 + Oxygen + 2 H+ <=> Oleoyl-CoA + 2 Ferricytochrome b5 + 2 H2O (R02222, EC 1.14.19.1). Catalysed by stearoyl-CoA desaturase (Delta-9 desaturase): DLM_2421.

[Modules complete in this genome]
  beta-Oxidation, acyl-CoA synthesis (M00086)
  Fatty acid biosynthesis, initiation (M00082)
  Fatty acid biosynthesis, elongation (M00083)
  beta-Oxidation (M00087)
